Butanoate metabolism in Klebsiella pneumoniae subsp pneumoniae KPNIH1
Subsystem of AGORA2 Klebsiella pneumoniae subsp pneumoniae KPNIH1, a genome-scale metabolic model of Klebsiella pneumoniae subsp pneumoniae KPNIH1, version 2.01. It holds 15 reactions and 27 genes.
Reactions are grouped by the subsystem they have in other AGORA2 strains.

1. Acetyl-CoA:acetoacetyl-CoA transferase, reversible, EC 2.8.3.8
   Acetoacetyl-CoA + Acetate <-> Acetoacetate + Acetyl-CoA  (cytoplasm)
   Genes: KPNIH1_RS13555 and KPNIH1_RS13555

2. (R)-3-Hydroxybutanoate:NAD+ oxidoreductase, EC 1.1.1.30
   (R)-3-hydroxybutyrate + NAD+ <-> Acetoacetate + H+ + NADH  (cytoplasm)
   Genes: KPNIH1_RS13025 or KPNIH1_RS15470 or WP_002908202.1

3. acetoin dehydrogenase complex, EC 2.3.1.190
   (R)-Acetoin + CoA + NAD+ <-> Acetaldehyde + Acetyl-CoA + H+ + NADH  (cytoplasm)
   Genes: KPNIH1_RS05255 and KPNIH1_RS05260 and unknown gene and KPNIH1_RS05250

4. Acetyl-CoA:butyrate-CoA transferase, reversible, EC 2.8.3.8
   Acetate + Butanoyl-CoA <-> Acetyl-CoA + Butyrate  (cytoplasm)
   Genes: KPNIH1_RS13555 and KPNIH1_RS13555

5. acetolactate decarboxylase, EC 4.1.1.5
   (S)-2-Acetolactate + H+ -> (R)-Acetoin + CO2  (cytoplasm)
   Genes: KPNIH1_RS15480 or WP_002908205.1

6. R R butanediol dehydrogenase, EC 1.1.1.4
   R R 2 3 Butanediol + NAD+ <-> (R)-Acetoin + H+ + NADH  (cytoplasm)
   Genes: KPNIH1_RS15490

7. Glutaconyl-1-CoA carboxy-lyase
   Glutaconoyl-CoA <-> crotonoyl-CoA(4-) + CO2  (cytoplasm)
   Genes: WP_004159719.1

8. acyl-CoA dehydrogenase (butanoyl-CoA), EC 1.3.8.1
   crotonoyl-CoA(4-) + H+ + NADH <-> Butanoyl-CoA + NAD+  (cytoplasm)
   Genes: KPNIH1_RS15750 or KPNIH1_RS05070

9. acyl-CoA dehydrogenase (butanoyl-CoA)
   Butanoyl-CoA + FAD -> crotonoyl-CoA(4-) + FADH2  (cytoplasm)
   Genes: WP_004152018.1 or KPNIH1_RS05895 or KPNIH1_RS05905 or WP_004151338.1

10. glutaryl-CoA dehydrogenase, EC 1.3.8.6
   FAD + glutaryl-CoA(5-) + H+ -> crotonoyl-CoA(4-) + CO2 + FADH2  (cytoplasm)

11. malate decarboxylating oxidoreductase (decarboxylating), EC 1.1.1.83
   D-Malate + NAD+ -> CO2 + NADH + Pyruvate  (cytoplasm)
   Genes: (KPNIH1_RS09790 or KPNIH1_RS11070) and (KPNIH1_RS09790 or KPNIH1_RS11070)

12. acetoacetyl-CoA reductase reversible
   Acetoacetyl-CoA + H+ + NADPH -> (S)-3-hydroxybutanoyl-CoA(4-) + NADP+  (cytoplasm)
   Genes: WP_004151181.1 or KPNIH1_RS15460 or KPNIH1_RS15460 or WP_004151181.1

13. (S)-3-Hydroxybutanoyl-coa[c] 3-epimerase, EC 5.1.2.3
   (S)-3-hydroxybutanoyl-CoA(4-) <-> (R)-3-hydroxybutanoyl-CoA(4-)  (cytoplasm)
   Genes: KPNIH1_RS19120 or KPNIH1_RS01010 or KPNIH1_RS01010 or KPNIH1_RS19120

14. succinate-semialdehyde dehydrogenase (NAD), reversible, EC 1.2.1.16, 1.2.1.24
   H2O + NAD+ + Succinic semialdehyde <-> 2 H+ + NADH + Succinate  (cytoplasm)
   Genes: KPNIH1_RS13225 or KPNIH1_RS03330 or WP_004146794.1

15. succinate-semialdehyde dehydrogenase (NADP), reversible, EC 1.2.1.16
   H2O + NADP+ + Succinic semialdehyde <-> 2 H+ + NADPH + Succinate  (cytoplasm)
   Genes: KPNIH1_RS05180